SRR9220459.asm1 (Gibbons-Lab/2021_microbiome_course_data): Nucleotides and nucleic acids
Organism: an organism or community that the file does not name
3 reactions and 2 genes.
The model file names no subsystems; reactions are grouped by the subsystem or pathway that their identifiers have in BiGG, VMH, KEGG or MetaCyc, so a group may be only a fragment of its pathway.

1. Phosphoribosylformylglycinamidine synthase (PRFGS_1), EC 6.3.5.3
   ATP + N2-Formyl-N1-(5-phospho-D-ribosyl)glycinamide + L-Glutamine + H2O => ADP + 2-(Formamido)-N1-(5-phospho-D-ribosyl)acetamidine + L-Glutamate + 2 H+ + Phosphate  (cytosol)
   Genes: k141_442_5

2. Phosphoribosylaminoimidazole synthetase (PRAIS_1), EC 6.3.3.1
   ATP + 2-(Formamido)-N1-(5-phospho-D-ribosyl)acetamidine => ADP + 5-amino-1-(5-phospho-D-ribosyl)imidazole + H+ + Phosphate  (cytosol)
   Genes: k141_158_5

3. Uricase (URIC), EC 1.7.3.3
   2 H2O + O2 + Urate => Allantoin + CO2 + Hydrogen peroxide  (cytosol)

Genes: k141_158_5, k141_442_5